Nitrogen metabolism in Pseudomonas stutzeri 28a24
Subsystem of EMBL GEMs Pseudomonas stutzeri 28a24, a genome-scale metabolic model of Pseudomonas stutzeri 28a24. It holds 9 reactions and 8 genes.
The model file names no subsystems; reactions are grouped by the subsystem or pathway that their identifiers have in BiGG, VMH, KEGG or MetaCyc, so a group may be only a fragment of its pathway.

reaction | equation | compartment | EC | gene rule | PMID
4-(2-Aminoethyl)-1,2-benzenediol:oxygen oxidoreductase(deaminating)(flavin-containing) | Dopamine + H2O + O2 => 3,4-Dihydroxyphenylacetaldehyde + Hydrogen peroxide + Ammonium | periplasm | 1.4.99.4 | - | -
Allantoinase | Allantoin + H2O => Allantoate + H+ | cytosol | 3.5.2.5 | WP_025242739.1 | -
Cyanate aminohydrolase | Cyanate + 3 H+ + Bicarbonate => 2 CO2 + Ammonium | cytosol | 4.2.1.104 | WP_025242979.1 | -
GLYCL 2 | CO2 + 5,10-Methylenetetrahydrofolate + NADH + Ammonium => Glycine + NAD+ + 5,6,7,8-Tetrahydrofolate | cytosol | 2.1.2.10 | WP_025243504.1 | -
Carboxylic acid dissociation | CO2 + H2O <=> Carbonic acid | cytosol | - | WP_025239840.1 or WP_025239955.1 | -
Nitric oxide dioxygenase | NADH + 2 Nitric oxide + 2 O2 => H+ + NAD+ + 2 Nitrate | cytosol | 1.14.12.17 | WP_025240804.1 | -
Ferredoxin-nitrate reductase | 2 H+ + Nitrate + 2 Reduced ferredoxin => H2O + Nitrite + 2 Oxidized ferredoxin | cytosol | 1.7.7.2 | WP_025242189.1 | -
Nitric oxide dioxygenase | NADPH + 2 Nitric oxide + 2 O2 => H+ + NADP+ + 2 Nitrate | cytosol | 1.14.12.17 | WP_025240804.1 | -
Ureidoglycolate hydrolase | 2 H+ + H2O + (-)-Ureidoglycolate => CO2 + Glyoxylate + 2 Ammonium | cytosol | 3.5.3.19 | WP_025242742.1 | -

Genes: WP_025242739.1, WP_025242979.1, WP_025243504.1, WP_025239840.1, WP_025239955.1, WP_025242189.1, WP_025240804.1, WP_025242742.1